Fatty acid degradation - Escherichia coli O104:H4 2009EL-2050 (EAEC)
KEGG pathway esm00071
Organism: Escherichia coli O104:H4 2009EL-2050 (EAEC) (Prokaryotes > Bacteria > Enterobacteria > Escherichia)
Derived from the reference map by orthology, which does not show that the pathway is active here.
Class: Metabolism > Lipid metabolism

[beta-Oxidation (module M00087, complete in this genome)]
1) Palmitoyl-CoA => trans-Hexadec-2-enoyl-CoA. Palmitoyl-CoA + FAD <=> trans-Hexadec-2-enoyl-CoA + FADH2 (R01279, EC 1.3.99.-). Catalysed by acyl-CoA dehydrogenase: fadE (O3M_20255).
2) trans-Hexadec-2-enoyl-CoA <=> (S)-3-Hydroxyhexadecanoyl-CoA. (S)-3-Hydroxyhexadecanoyl-CoA <=> trans-Hexadec-2-enoyl-CoA + H2O (R04738, EC 4.2.1.17). Catalysed by enoyl-CoA hydratase: O3M_13480; 3-hydroxyacyl-CoA dehydrogenase / enoyl-CoA hydratase / 3-hydroxybutyryl-CoA epimerase: fadJ (O3M_07740); 3-hydroxyacyl-CoA dehydrogenase / enoyl-CoA hydratase / 3-hydroxybutyryl-CoA epimerase / enoyl-CoA isomerase: fadB (O3M_24555).
3) (S)-3-Hydroxyhexadecanoyl-CoA <=> 3-Oxopalmitoyl-CoA. (S)-3-Hydroxyhexadecanoyl-CoA + NAD+ <=> 3-Oxopalmitoyl-CoA + NADH + H+ (R04737, EC 1.1.1.35). Catalysed by 3-hydroxyacyl-CoA dehydrogenase / enoyl-CoA hydratase / 3-hydroxybutyryl-CoA epimerase: fadJ; 3-hydroxyacyl-CoA dehydrogenase / enoyl-CoA hydratase / 3-hydroxybutyryl-CoA epimerase / enoyl-CoA isomerase: fadB.
4) 3-Oxopalmitoyl-CoA <=> Tetradecanoyl-CoA + Acetyl-CoA. Tetradecanoyl-CoA + Acetyl-CoA <=> CoA + 3-Oxopalmitoyl-CoA (R03991, EC 2.3.1.16). Catalysed by acetyl-CoA acyltransferase: fadI (O3M_07735), fadA (O3M_24560).
5) Tetradecanoyl-CoA => trans-Tetradec-2-enoyl-CoA. Tetradecanoyl-CoA + FAD <=> trans-Tetradec-2-enoyl-CoA + FADH2 (R03990, EC 1.3.99.-). Catalysed by acyl-CoA dehydrogenase: fadE.
6) trans-Tetradec-2-enoyl-CoA <=> (S)-3-Hydroxytetradecanoyl-CoA. (S)-3-Hydroxytetradecanoyl-CoA <=> trans-Tetradec-2-enoyl-CoA + H2O (R04740, EC 4.2.1.17). Catalysed by enoyl-CoA hydratase: O3M_13480; 3-hydroxyacyl-CoA dehydrogenase / enoyl-CoA hydratase / 3-hydroxybutyryl-CoA epimerase: fadJ; 3-hydroxyacyl-CoA dehydrogenase / enoyl-CoA hydratase / 3-hydroxybutyryl-CoA epimerase / enoyl-CoA isomerase: fadB.
7) (S)-3-Hydroxytetradecanoyl-CoA <=> 3-Oxotetradecanoyl-CoA. (S)-3-Hydroxytetradecanoyl-CoA + NAD+ <=> 3-Oxotetradecanoyl-CoA + NADH (R04739, EC 1.1.1.35). Catalysed by 3-hydroxyacyl-CoA dehydrogenase / enoyl-CoA hydratase / 3-hydroxybutyryl-CoA epimerase: fadJ; 3-hydroxyacyl-CoA dehydrogenase / enoyl-CoA hydratase / 3-hydroxybutyryl-CoA epimerase / enoyl-CoA isomerase: fadB.
8) 3-Oxotetradecanoyl-CoA <=> Lauroyl-CoA + Acetyl-CoA. Lauroyl-CoA + Acetyl-CoA <=> CoA + 3-Oxotetradecanoyl-CoA (R03858, EC 2.3.1.16). Catalysed by acetyl-CoA acyltransferase: fadI, fadA.
9) Lauroyl-CoA => 2-trans-Dodecenoyl-CoA. Lauroyl-CoA + FAD <=> 2-trans-Dodecenoyl-CoA + FADH2 (R03857, EC 1.3.99.-). Catalysed by acyl-CoA dehydrogenase: fadE.
10) 2-trans-Dodecenoyl-CoA <=> (S)-3-Hydroxydodecanoyl-CoA. (S)-3-Hydroxydodecanoyl-CoA <=> 2-trans-Dodecenoyl-CoA + H2O (R04170, EC 4.2.1.17). Catalysed by enoyl-CoA hydratase: O3M_13480; 3-hydroxyacyl-CoA dehydrogenase / enoyl-CoA hydratase / 3-hydroxybutyryl-CoA epimerase: fadJ; 3-hydroxyacyl-CoA dehydrogenase / enoyl-CoA hydratase / 3-hydroxybutyryl-CoA epimerase / enoyl-CoA isomerase: fadB.
11) (S)-3-Hydroxydodecanoyl-CoA <=> 3-Oxododecanoyl-CoA. (S)-3-Hydroxydodecanoyl-CoA + NAD+ <=> 3-Oxododecanoyl-CoA + NADH + H+ (R04741, EC 1.1.1.35). Catalysed by 3-hydroxyacyl-CoA dehydrogenase / enoyl-CoA hydratase / 3-hydroxybutyryl-CoA epimerase: fadJ; 3-hydroxyacyl-CoA dehydrogenase / enoyl-CoA hydratase / 3-hydroxybutyryl-CoA epimerase / enoyl-CoA isomerase: fadB.
12) 3-Oxododecanoyl-CoA <=> Decanoyl-CoA + Acetyl-CoA. Decanoyl-CoA + Acetyl-CoA <=> CoA + 3-Oxododecanoyl-CoA (R04742, EC 2.3.1.16). Catalysed by acetyl-CoA acyltransferase: fadI, fadA.
13) Decanoyl-CoA => trans-Dec-2-enoyl-CoA. Decanoyl-CoA + FAD <=> trans-Dec-2-enoyl-CoA + FADH2 (R04754, EC 1.3.99.-). Catalysed by acyl-CoA dehydrogenase: fadE.
14) trans-Dec-2-enoyl-CoA <=> (S)-Hydroxydecanoyl-CoA. (S)-Hydroxydecanoyl-CoA <=> trans-Dec-2-enoyl-CoA + H2O (R04744, EC 4.2.1.17). Catalysed by enoyl-CoA hydratase: O3M_13480; 3-hydroxyacyl-CoA dehydrogenase / enoyl-CoA hydratase / 3-hydroxybutyryl-CoA epimerase: fadJ; 3-hydroxyacyl-CoA dehydrogenase / enoyl-CoA hydratase / 3-hydroxybutyryl-CoA epimerase / enoyl-CoA isomerase: fadB.
15) (S)-Hydroxydecanoyl-CoA <=> 3-Oxodecanoyl-CoA. Reaction R04743. No gene is listed for this step.
16) 3-Oxodecanoyl-CoA <=> Octanoyl-CoA + Acetyl-CoA. Octanoyl-CoA + Acetyl-CoA <=> CoA + 3-Oxodecanoyl-CoA (R03778, EC 2.3.1.16). Catalysed by acetyl-CoA acyltransferase: fadI, fadA.
17) Octanoyl-CoA => trans-Oct-2-enoyl-CoA. Octanoyl-CoA + FAD <=> trans-Oct-2-enoyl-CoA + FADH2 (R03777, EC 1.3.99.-). Catalysed by acyl-CoA dehydrogenase: fadE.
18) trans-Oct-2-enoyl-CoA <=> (S)-3-Hydroxyoctanoyl-CoA. (S)-3-Hydroxyoctanoyl-CoA <=> trans-Oct-2-enoyl-CoA + H2O (R04746, EC 4.2.1.17). Catalysed by enoyl-CoA hydratase: O3M_13480; 3-hydroxyacyl-CoA dehydrogenase / enoyl-CoA hydratase / 3-hydroxybutyryl-CoA epimerase: fadJ; 3-hydroxyacyl-CoA dehydrogenase / enoyl-CoA hydratase / 3-hydroxybutyryl-CoA epimerase / enoyl-CoA isomerase: fadB.
19) (S)-3-Hydroxyoctanoyl-CoA <=> 3-Oxooctanoyl-CoA. (S)-3-Hydroxyoctanoyl-CoA + NAD+ <=> 3-Oxooctanoyl-CoA + NADH + H+ (R04745, EC 1.1.1.35). Catalysed by 3-hydroxyacyl-CoA dehydrogenase / enoyl-CoA hydratase / 3-hydroxybutyryl-CoA epimerase: fadJ; 3-hydroxyacyl-CoA dehydrogenase / enoyl-CoA hydratase / 3-hydroxybutyryl-CoA epimerase / enoyl-CoA isomerase: fadB.
20) 3-Oxooctanoyl-CoA <=> Hexanoyl-CoA + Acetyl-CoA. Hexanoyl-CoA + Acetyl-CoA <=> CoA + 3-Oxooctanoyl-CoA (R04747, EC 2.3.1.16). Catalysed by acetyl-CoA acyltransferase: fadI, fadA.
21) Hexanoyl-CoA => trans-Hex-2-enoyl-CoA. Hexanoyl-CoA + FAD <=> trans-Hex-2-enoyl-CoA + FADH2 (R04751, EC 1.3.99.-). Catalysed by acyl-CoA dehydrogenase: fadE.
22) trans-Hex-2-enoyl-CoA <=> (S)-Hydroxyhexanoyl-CoA. (S)-Hydroxyhexanoyl-CoA <=> trans-Hex-2-enoyl-CoA + H2O (R04749, EC 4.2.1.17). Catalysed by enoyl-CoA hydratase: O3M_13480; 3-hydroxyacyl-CoA dehydrogenase / enoyl-CoA hydratase / 3-hydroxybutyryl-CoA epimerase: fadJ; 3-hydroxyacyl-CoA dehydrogenase / enoyl-CoA hydratase / 3-hydroxybutyryl-CoA epimerase / enoyl-CoA isomerase: fadB.
23) (S)-Hydroxyhexanoyl-CoA <=> 3-Oxohexanoyl-CoA. (S)-Hydroxyhexanoyl-CoA + NAD+ <=> 3-Oxohexanoyl-CoA + NADH + H+ (R04748, EC 1.1.1.35). Catalysed by 3-hydroxyacyl-CoA dehydrogenase / enoyl-CoA hydratase / 3-hydroxybutyryl-CoA epimerase: fadJ; 3-hydroxyacyl-CoA dehydrogenase / enoyl-CoA hydratase / 3-hydroxybutyryl-CoA epimerase / enoyl-CoA isomerase: fadB.
24) 3-Oxohexanoyl-CoA <=> Butanoyl-CoA + Acetyl-CoA. Acetyl-CoA + Butanoyl-CoA <=> CoA + 3-Oxohexanoyl-CoA (R01177, EC 2.3.1.16, 2.3.1.9). Catalysed by acetyl-CoA C-acetyltransferase: O3M_05335; acetyl-CoA acyltransferase: fadI, fadA.
25) Butanoyl-CoA => Crotonoyl-CoA. Butanoyl-CoA + FAD <=> FADH2 + Crotonoyl-CoA (R01175, EC 1.3.99.-). Catalysed by acyl-CoA dehydrogenase: fadE.
26) Crotonoyl-CoA <=> (S)-3-Hydroxybutanoyl-CoA. (S)-3-Hydroxybutanoyl-CoA <=> Crotonoyl-CoA + H2O (R03026, EC 4.2.1.17). Catalysed by enoyl-CoA hydratase: O3M_13480; 3-hydroxyacyl-CoA dehydrogenase / enoyl-CoA hydratase / 3-hydroxybutyryl-CoA epimerase: fadJ; 3-hydroxyacyl-CoA dehydrogenase / enoyl-CoA hydratase / 3-hydroxybutyryl-CoA epimerase / enoyl-CoA isomerase: fadB.
27) (S)-3-Hydroxybutanoyl-CoA <=> Acetoacetyl-CoA. (S)-3-Hydroxybutanoyl-CoA + NAD+ <=> Acetoacetyl-CoA + NADH + H+ (R01975, EC 1.1.1.35). Catalysed by 3-hydroxyacyl-CoA dehydrogenase / enoyl-CoA hydratase / 3-hydroxybutyryl-CoA epimerase: fadJ; 3-hydroxyacyl-CoA dehydrogenase / enoyl-CoA hydratase / 3-hydroxybutyryl-CoA epimerase / enoyl-CoA isomerase: fadB.
28) Acetoacetyl-CoA <=> Acetyl-CoA. 2 Acetyl-CoA <=> CoA + Acetoacetyl-CoA (R00238, EC 2.3.1.16, 2.3.1.9). Catalysed by acetyl-CoA C-acetyltransferase: O3M_05335; acetyl-CoA acyltransferase: fadI, fadA.

[Further reactions]
* Hexadecanoic acid <=> Palmitoyl-CoA. ATP + Hexadecanoic acid + CoA <=> AMP + Palmitoyl-CoA + Diphosphate (R01280, EC 6.2.1.3). Catalysed by long-chain-fatty-acid---CoA ligase: O3M_10895.
* (S)-3-Hydroxybutanoyl-CoA <=> (R)-3-Hydroxybutanoyl-CoA (R03276, EC 5.1.2.3). Catalysed by 3-hydroxyacyl-CoA dehydrogenase / enoyl-CoA hydratase / 3-hydroxybutyryl-CoA epimerase: fadJ; 3-hydroxyacyl-CoA dehydrogenase / enoyl-CoA hydratase / 3-hydroxybutyryl-CoA epimerase / enoyl-CoA isomerase: fadB.
* Acyl-carrier protein + Long-chain fatty acid <=> Long-chain acyl-[acyl-carrier protein]. ATP + Long-chain fatty acid + Acyl-carrier protein <=> AMP + Diphosphate + Long-chain acyl-[acyl-carrier protein] (R01406, EC 6.2.1.20). Catalysed by acyl-[acyl-carrier-protein]-phospholipid O-acyltransferase / long-chain-fatty-acid--[acyl-carrier-protein] ligase: O3M_05375.
* cis,cis-3,6-Dodecadienoyl-CoA <=> trans,cis-Lauro-2,6-dienoyl-CoA (R04756, EC 5.3.3.8). Catalysed by 3-hydroxyacyl-CoA dehydrogenase / enoyl-CoA hydratase / 3-hydroxybutyryl-CoA epimerase / enoyl-CoA isomerase: fadB.
* Primary alcohol <=> Aldehyde. Primary alcohol + NAD+ <=> Aldehyde + NADH + H+ (R00623, EC 1.1.1.1). Catalysed by S-(hydroxymethyl)glutathione dehydrogenase / alcohol dehydrogenase: O3M_19680; acetaldehyde dehydrogenase / alcohol dehydrogenase: O3M_14420; alcohol dehydrogenase, propanol-preferring: O3M_13070; alcohol dehydrogenase: O3M_00930.
* Oxidized rubredoxin => Reduced rubredoxin. 2 Reduced rubredoxin + NAD+ + H+ <=> 2 Oxidized rubredoxin + NADH (R02000, EC 1.18.1.3). Catalysed by 3-phenylpropionate/trans-cinnamate dioxygenase ferredoxin reductase component: O3M_06750.

[Modules complete in this genome]
* beta-Oxidation, acyl-CoA synthesis (M00086)
* beta-Oxidation (M00087)
